Path2Models BMID000000141271: Streptomycin biosynthesis
Organism: Mycoplasma bovis (strain ATCC 25523 / PG45)
1 reaction and 1 gene.
The model assigns no subsystems; reactions are grouped by the KEGG pathway of their KEGG reaction, so a group may be only a fragment of its pathway. Arrows are two-way because the pipeline did not curate directions.

1. alpha-D-Glucose 1-phosphate 1,6-phosphomutase, EC 5.4.2.2, 5.4.2.5
   beta-D-glucose 6-phosphate(2-) ⇌ alpha-D-glucose 1-phosphate(2-)  (intracellular)
   Genes: MBOVPG45_RS01750 [MBOVPG45_0350]